AGORA2 Streptococcus agalactiae FSL S3 102: Glycine, serine, alanine, and threonine metabolism
Organism: Streptococcus agalactiae FSL S3 102
17 reactions and 19 genes.

reaction | equation | compartment | EC | gene rule | PMID
ALSAR: O3-Acetyl-L-serine acetate-lyase (adding 3,4-dihydroxypyridin-1-yl) | 3,4-Dihydroxypyridine + O-Acetyl-L-serine <=> 3-(3,4-Dihydroxypyridin-1-yl)-L-alanine + Acetate + 2 H+ | cytosol | - | WP_000262516.1 or SAG0040_RS14270 | -
ASPKi: aspartate kinase, irreversible | L-aspartate + ATP => 4-Phospho-L-aspartate + ADP | cytosol | - | 1154798.3.908.peg | -
ASAD: aspartate-semialdehyde dehydrogenase | L-Aspartate 4-semialdehyde + NADP+ + phosphate <=> 4-Phospho-L-aspartate + H+ + NADPH | cytosol | 1.2.1.11 | 1154798.3.1880_2.peg | -
CHOLD: choline dehydrogenase | Choline + NAD+ => betaine aldehyde + H+ + NADH | cytosol | 1.1.1.-, 1.1.1.1 | QOR44_RS07990 or SAG0040_RS18075 or SAG0040_RS18070 | -
GCCb: glycine cleavage complex | S-Aminomethyldihydrolipoylprotein + 5,6,7,8-Tetrahydrofolate => Dihydrolipolprotein + 5,10-Methylenetetrahydrofolate + Ammonium | cytosol | 2.1.2.10 | WP_000685108.1 or SAG0040_RS18205 | -
GHMT2r: Glycine Hydroxymethyltransferase, Reversible | L-serine + 5,6,7,8-Tetrahydrofolate <=> Glycine + H2O + 5,10-Methylenetetrahydrofolate | cytosol | 2.1.2.1 | 1154798.3.1899.peg | -
THRAr: Threonine Aldolase | L-threonine <=> Acetaldehyde + Glycine | cytosol | 4.1.2.5 | 1154798.3.1473.peg | -
GLYD: glycerate dehydrogenase | H+ + 3-hydroxypyruvate + NADH <=> D-glycerate + NAD+ | cytosol | 1.1.1.29 | SAG0040_RS11815 or SAG0040_RS11815 or SAG0040_RS11815 | -
GLYDy: Glycerate dehydrogenase (NADP) | H+ + 3-hydroxypyruvate + NADPH <=> D-glycerate + NADP+ | cytosol | 1.1.1.79, 1.1.1.81 | SAG0040_RS11815 or SAG0040_RS11815 | -
HSDx: homoserine dehydrogenase (NADH) | L-homoserine + NAD+ <=> L-Aspartate 4-semialdehyde + H+ + NADH | cytosol | 1.1.1.3 | 1154798.3.1945.peg | -
HSDy: homoserine dehydrogenase (NADPH) | L-homoserine + NADP+ <=> L-Aspartate 4-semialdehyde + H+ + NADPH | cytosol | 1.1.1.3 | 1154798.3.1945.peg | -
HSK: homoserine kinase | ATP + L-homoserine => ADP + H+ + O-phosphonato-L-homoserine(2-) | cytosol | 2.7.1.39 | 1154798.3.1944_6.peg | -
THRS: Threonine Synthase | H2O + O-phosphonato-L-homoserine(2-) => phosphate + L-threonine | cytosol | 4.2.3.1 | 1154798.3.1544.peg | -
THRD_L: L-Threonine Deaminase | L-threonine => 2-Oxobutanoate + Ammonium | cytosol | 4.3.1.19 | - | -
PGCDr: 3-Phospho-D-glycerateNAD+ 2-oxidoreductase | 3-Phospho-D-glycerate + NAD+ <=> 3-phosphonatooxypyruvate(3-) + H+ + NADH | cytosol | 1.1.1.95 | 1154798.3.304.peg or 1154798.3.305.peg | -
PSERT: Phosphoserine Transaminase | 3-phosphonatooxypyruvate(3-) + L-glutamate => 2-Oxoglutarate + O-Phospho-L-serine | cytosol | 2.6.1.52 | 1154798.3.307_2.peg | -
PSP_L: Phosphoserine Phosphatase (L-Serine) | H2O + O-Phospho-L-serine => phosphate + L-serine | cytosol | 3.1.3.3 | 1154798.3.892_4.peg | -

Genes: WP_000262516.1, SAG0040_RS14270, 1154798.3.1880_2.peg, 1154798.3.908.peg, QOR44_RS07990, SAG0040_RS18075, SAG0040_RS18070, WP_000685108.1, SAG0040_RS18205, 1154798.3.1899.peg, SAG0040_RS11815, 1154798.3.1945.peg, 1154798.3.1944_6.peg, 1154798.3.304.peg, 1154798.3.305.peg, 1154798.3.307_2.peg, 1154798.3.892_4.peg, 1154798.3.1473.peg, 1154798.3.1544.peg